One subsystem of Path2Models BMID000000140613, a genome-scale metabolic model of Haemophilus parasuis serovar 5 (strain SH0165): 2 reactions and 2 genes.
The model assigns no subsystems; reactions are grouped by the KEGG pathway of their KEGG reaction, so a group may be only a fragment of its pathway. Arrows are two-way because the pipeline did not curate directions.

- 2-oxoglutarate + L-tyrosine zwitterion <-> 3-(4-hydroxyphenyl)pyruvate + L-glutamate in the intracellular. L-tyrosine:2-oxoglutarate aminotransferase (EC 2.6.1.1, 2.6.1.5, 2.6.1.57, 2.6.1.9), encoded by HAPS_0403 or HAPS_0351. KEGG R00734.
- H(+) + H2O + dioxygen + L-tyrosine zwitterion <-> H(+) + NH4(+) + 3-(4-hydroxyphenyl)pyruvate + hydrogen peroxide in the intracellular. L-Tyrosine:oxygen oxidoreductase (deaminating) (EC 1.4.3.2), encoded by HAPS_0351 or HAPS_0403. KEGG R00729.

Genes: HAPS_0403, HAPS_0351

Subsystem: Isoquinoline alkaloid biosynthesis